MTB_iSM810_COBRA (erolkavvas/iEK1011_materials): Reactions with no subsystem (part 3 of 3)
Organism: Mycobacterium tuberculosis H37Rv
832 reactions and 743 genes.

reaction | equation | compartment | EC | gene rule | PMID
R547 | ATP + COA + tetracosanoate => PPi + AMP + TETRACOSANOYL_COA | cytosol | - | fadD34 or fadD10 or fadD7 or fadD5 or fadD4 or fadD2 or Rv0275c or fadD30 or fadD8 or Rv0852 or fadD14 or fadD21 or fadD36 or fadD6 or mbtM or fadD12 or fadD25 or fadD24 or fadD1 or fadD31 or fadD15 or fadD35 or fadD9 or fadD26 or fadD28 or fadD22 or fadD29 or fadD13 or fadD17 or fadD18 or fadD19 or fadD3 or fadD32 or fadD23 | -
R588 | CTP + PA <=> PPi + CDPDG | cytosol | - | cdsA | -
R589 | SER + CDPDG <=> CMP + PS | cytosol | - | pssA | -
PE | 1.23 PS => 1.23 CO2 + PE | cytosol | - | psd | -
R422 | SAM_2_OXOBUTANOATE => SAM | cytosol | - | - | -
R567 | NAD + COA + FAD + CIS_DELTA_5_TETRADECANOYL_COA => NADH + ACCOA + FADH2 + CIS_DELTA_3_DODECANOYL_COA | cytosol | - | fadE1 or fadE2 or Rv0215c or fadE4 or fadE5 or fadE6 or fadE7 or fadE9 or fadE10 or fadE12 or fadE13 or mbtN or fadE15 or fadE16 or fadE18 or fadE17 or fadE20 or fadE21 or fadE22 or fadE24 or fadE23 or fadE25 or fadE26 or fadE27 or fadE29 or fadE28 or fadE30 or fadE31 or fadE32 or fadE33 or fadE34 or fadE36 or fadE35 or fadE8 or fadE19 and echA1 or echA2 or echA3 or echA4 or echA5 or echA7 or echA8 or echA9 or echA11 or echA10 or echA12 or echA13 or echA14 or echA15 or echA16 or echA17 or echA19 or echA20 or echA21 or echA6 and fadB2 or fadB3 or fadB5 or fadB4 and fadA2 or fadA3 or fadA5 or fadA6 or fadA4 or Rv0859 | -
R568 | CIS_DELTA_3_DODECANOYL_COA => TRANS_DELTA_2_DODECANOYL_COA | cytosol | - | fadE1 or fadE2 or Rv0215c or fadE4 or fadE5 or fadE6 or fadE7 or fadE9 or fadE10 or fadE12 or fadE13 or mbtN or fadE15 or fadE16 or fadE18 or fadE17 or fadE20 or fadE21 or fadE22 or fadE24 or fadE23 or fadE25 or fadE26 or fadE27 or fadE29 or fadE28 or fadE30 or fadE31 or fadE32 or fadE33 or fadE34 or fadE36 or fadE35 or fadE8 or fadE19 and echA1 or echA2 or echA3 or echA4 or echA5 or echA7 or echA8 or echA9 or echA11 or echA10 or echA12 or echA13 or echA14 or echA15 or echA16 or echA17 or echA19 or echA20 or echA21 or echA6 and fadB2 or fadB3 or fadB5 or fadB4 and fadA2 or fadA3 or fadA5 or fadA6 or fadA4 or Rv0859 | -
R569 | TRANS_DELTA_2_DODECANOYL_COA => TRANS_DELTA_2_HYDROXY_DODECANOYL_COA | cytosol | - | fadE1 or fadE2 or Rv0215c or fadE4 or fadE5 or fadE6 or fadE7 or fadE9 or fadE10 or fadE12 or fadE13 or mbtN or fadE15 or fadE16 or fadE18 or fadE17 or fadE20 or fadE21 or fadE22 or fadE24 or fadE23 or fadE25 or fadE26 or fadE27 or fadE29 or fadE28 or fadE30 or fadE31 or fadE32 or fadE33 or fadE34 or fadE36 or fadE35 or fadE8 or fadE19 and echA1 or echA2 or echA3 or echA4 or echA5 or echA7 or echA8 or echA9 or echA11 or echA10 or echA12 or echA13 or echA14 or echA15 or echA16 or echA17 or echA19 or echA20 or echA21 or echA6 and fadB2 or fadB3 or fadB5 or fadB4 and fadA2 or fadA3 or fadA5 or fadA6 or fadA4 or Rv0859 | -
R570 | NAD + TRANS_DELTA_2_HYDROXY_DODECANOYL_COA => NADH + DODECANOYL_COA | cytosol | - | fadE1 or fadE2 or Rv0215c or fadE4 or fadE5 or fadE6 or fadE7 or fadE9 or fadE10 or fadE12 or fadE13 or mbtN or fadE15 or fadE16 or fadE18 or fadE17 or fadE20 or fadE21 or fadE22 or fadE24 or fadE23 or fadE25 or fadE26 or fadE27 or fadE29 or fadE28 or fadE30 or fadE31 or fadE32 or fadE33 or fadE34 or fadE36 or fadE35 or fadE8 or fadE19 and echA1 or echA2 or echA3 or echA4 or echA5 or echA7 or echA8 or echA9 or echA11 or echA10 or echA12 or echA13 or echA14 or echA15 or echA16 or echA17 or echA19 or echA20 or echA21 or echA6 and fadB2 or fadB3 or fadB5 or fadB4 and fadA2 or fadA3 or fadA5 or fadA6 or fadA4 or Rv0859 | -
R436 | 2 SAM + CoproporphyrinogenIII => 2 CO2 + 2 MET + ProtoporphyrinogenIX | cytosol | - | hemN | -
R440 | 2 SAM + UROPORPHYRINOGEN_III => 2 SAH + PRECORIN[2] | cytosol | - | cysG or hemD | -
R441 | SAM + PRECORIN[2] => SAH + PRECORIN_3A | cytosol | - | cobIJ | -
R442 | O2 + PRECORIN_3A => PRECORIN_3B | cytosol | - | cobG | -
R443 | SAM + PRECORIN_3B => SAH + PRECORIN_4B | cytosol | - | cobIJ | -
R444 | SAM + PRECORIN_4B => SAH + PRECORIN[5] | cytosol | - | cobM | -
R445 | SAM + PRECORIN[5] => AC + SAH + PRECORIN_6X | cytosol | - | - | -
R446 | 2 H + NADPH + PRECORIN_6X => NADP + PRECORIN_6Y | cytosol | - | cobK | -
R447 | 2 SAM + PRECORIN_6Y => 3 H + CO2 + 2 SAH + PRECORIN_8X | cytosol | - | cobL | -
R448 | PRECORIN_8X => HYDROGENOBYRINATE | cytosol | - | cobH | -
R449 | 2 ATP + 2 GLN + HYDROGENOBYRINATE => 2 ADP + 2 PI + 2 GLU + HYDROGENOBYRINATE_A_C_DIAMIDE | cytosol | - | cobB | -
R450 | ATP + HYDROGENOBYRINATE_A_C_DIAMIDE + CO_II => ADP + PI + COB_II_RINICACID_A_C_DIAMIDE | cytosol | - | - | -
R451 | NADH + COB_II_RINICACID_A_C_DIAMIDE => NAD + COB_I_RINICACID_A_C_DIAMIDE | cytosol | - | - | -
R452 | ATP + COB_I_RINICACID_A_C_DIAMIDE => PPi + ADENOSYL_COBRINICACID_A_C_DIAMIDE | cytosol | - | cobO | -
R453 | 4 ATP + 4 GLN + ADENOSYL_COBRINICACID_A_C_DIAMIDE => 4 ADP + 4 PI + 4 GLU + ADENOSYL_COBRATE | cytosol | - | cobQ1 | -
R454 | 1_AMINO_PROPAN_2_OL + ADENOSYL_COBRATE => Adenosyl cobinamide | cytosol | - | cobC | -
R455 | ATP + Adenosyl cobinamide => ADP + ADENOSYLCOBINIMIDE[P] | cytosol | - | cobU | -
R456 | GTP + ADENOSYLCOBINIMIDE[P] => PPi + ADENOSYLCOBINAMIDE_GDP | cytosol | - | - | -
R457 | ADENOSYLCOBINAMIDE_GDP => COB[I] + GMP | cytosol | - | cobS | -
R329 | ATP + dUDP <=> ADP + dUTP | cytosol | - | ndkA | -
R308 | dCTP => PPi + dCMP | cytosol | - | - | -
R309 | ATP + dCMP <=> ADP + dCDP | cytosol | - | cmk | -
R330 | UDP + O2 + RTHIO => OTHIO + dUDP | cytosol | - | nrdE and nrdF2 | -
R331 | UDP + RTHIO + COB_45_II => OTHIO + dUDP + COB_45_III | cytosol | - | nrdZ | -
R352 | ADP + O2 + RTHIO => OTHIO + dADP | cytosol | - | nrdE and nrdF2 | -
R359 | GDP + O2 + RTHIO => OTHIO + dGDP | cytosol | - | nrdE and nrdF2 | -
R327 | ATP + dGMP <=> ADP + dGDP | cytosol | - | gmk | -
R361 | ATP + dGDP <=> ADP + dGTP | cytosol | - | ndkA | -
R346 | dGTP => PPi + dGMP | cytosol | - | - | -
R360 | GDP + RTHIO + COB_45_II => OTHIO + dGDP + COB_45_III | cytosol | - | nrdZ | -
R257 | SER + HCYS => LLCT | cytosol | - | cbs | -
R255 | H2S + OSLHSER => SUCC + HCYS | cytosol | - | metB | -
R216 | PYR + OBUT => CO2 + ABUT | cytosol | - | ilvX or ilvG or ilvB1 or ilvB2 and ilvN | -
R217 | NADPH + ABUT => NADP + DIHYDROXYMETHYLPENTANOATE | cytosol | - | ilvC | -
R218 | DIHYDROXYMETHYLPENTANOATE => OXOMETHYLPENTANOATE | cytosol | - | ilvD | -
R232 | PYR + ASPSA => DIHYDRODIPICOLINATE | cytosol | - | dapA | -
R233 | NADH + NADPH + 2 DIHYDRODIPICOLINATE => NAD + NADP + 2 TETRAHYDRODIPICOLINATE | cytosol | - | dapB | -
R678 | G3P + PYR => CO2 + DX5P | cytosol | - | dxs2 or dxs1 | -
R470 | TS_COSH_TYR + DX5P => TS_PROTEIN + HEMT | cytosol | - | thiG | -
R471 | ATP + HEMT => ADP + MPET | cytosol | - | - | -
R466 | TS_PROTEIN => TS_COSH_TYR | cytosol | - | - | -
R679 | NADPH + DX5P => NADP + MDE4P | cytosol | - | dxr | -
R680 | CTP + MDE4P => PPi + CDPMDE | cytosol | - | ispD | -
R681 | ATP + CDPMDE => ADP + 2PCDPMDE | cytosol | - | ispE | -
R682 | 2PCDPMDE => CMP + MDECPP | cytosol | - | ispF | -
R683 | NADH + MDECPP => NAD + HMB4PP | cytosol | - | gcpE | -
R684 | NADH + HMB4PP => NAD + IPP | cytosol | - | Rv3382c or lytB2 | -
R685 | IPP <=> DMPP | cytosol | - | idi | -
R686 | IPP + DMPP => PPi + GPP | cytosol | - | idsA1 or idsB or idsA2 | -
R687 | IPP + GPP => PPi + FPP | cytosol | - | Rv1086 | -
R688 | FPP + IPP => PPi + GGPP | cytosol | - | idsA1 | -
R689 | IPP + GGPP => PPi + PPPP | cytosol | - | idsA1 | -
R690 | IPP + PPPP => PPi + HPPP | cytosol | - | - | -
R691 | IPP + HPPP => PPi + HEPPP | cytosol | - | grcC1 | -
R692 | IPP + HEPPP => PPi + OPP | cytosol | - | - | -
R693 | IPP + OPP => PPi + NPP | cytosol | - | - | -
R417 | DHN + NPP => PPi + CO2 + DMK | cytosol | - | menA | -
R418 | SAM + DMK => MKH2 + SAH | cytosol | - | - | -
R694 | FPP + 7 IPP => DPP | cytosol | - | Rv2361c | -
R394 | CYS + CTP + 4PPNTO => PPi + CMP + 4PPNCYS | cytosol | - | dfp | -
R395 | 4PPNCYS => CO2 + 4PPNTE | cytosol | - | dfp | -
R396 | ATP + 4PPNTE => PPi + DPCOA | cytosol | - | kdtB | -
R397 | ATP + DPCOA => ADP + COA | cytosol | - | coaE | -
R460 | ATP + CYS + MOAD_COOH => PPi + AMP + SER + MOAD_COSH | cytosol | - | moeB1 and iscS | -
R462 | MOAD_COSH + PRECURSOR[Z] => MOAD_COOH + MOLYBDOPTERIN | cytosol | - | moaE1 or moaE2 and Rv3322c | -
R463 | MOLYBDOPTERIN + MO2 => MOLYBDENUM | cytosol | - | moeA1 or moeA2 | -
R464 | GTP + MOLYBDENUM => PPi + MOLYBDOPTERIN_GDP | cytosol | - | mobA | -
R188 | SER => PYR + NH3 | cytosol | - | sdaA | -
R887 | SER => H | cytosol | - | - | - Closed in the default model.
R183 | PI + O2 + OBUT => CO2 + PROPIONYLP | cytosol | - | - | -
R256 | OSLHSER => SUCC + NH3 + OBUT | cytosol | - | metB | -
R390 | METTHF + OMVAL => THF + AKP | cytosol | - | panB | -
R391 | NADPH + AKP => NADP + PANT | cytosol | - | Rv2573 | -
R392 | ATP + bALA + PANT => PPi + AMP + PNTO | cytosol | - | panC | -
R393 | ATP + PNTO => ADP + 4PPNTO | cytosol | - | coaA | -
R414 | SHCHC => OSB | cytosol | - | - | -
R415 | ATP + COA + OSB => PPi + AMP + OSBCOA | cytosol | - | menE and menC | -
R416 | OSBCOA => COA + DHN | cytosol | - | menB | -
R465 | TYR => TS_COSH_TYR | cytosol | - | - | -
R268 | HISOLP => PI + HISOL | cytosol | - | hisB | -
R269 | 2 NAD + HISOL => 2 NADH + HIS | cytosol | - | hisD | -
R869 | HIS => H | cytosol | - | - | - Closed in the default model.
R474 | THI => AHMMP + HEMT | cytosol | - | - | -
R108 | METTHF + FADH2 => MTHF + FAD | cytosol | - | - | -
R186b | NAD + GLY => NADH + GLX + NH3 | cytosol | - | - | -
R236 | SDAPIM => SUCC + DAPIM | cytosol | - | dapE | -
R237 | DAPIM <=> MDAPIM | cytosol | - | dapF | -
R238 | MDAPIM => CO2 + LYS | cytosol | - | lysA | -
R182 | LYS => CO2 + CADA | cytosol | - | Rv2531c | -
R903 | H + CADA => LYS | cytosol | - | - | - Closed in the default model.
R878 | LYS => H | cytosol | - | - | - Closed in the default model.
R875 | LEU => H | cytosol | - | - | - Closed in the default model.
R871 | ILE => H | cytosol | - | - | - Closed in the default model.
R898 | VAL => H | cytosol | - | - | - Closed in the default model.
R145 | ORN + CAP => PI + CITR | cytosol | - | argF | -
R209 | ATP + CITR + ASP => PPi + AMP + ARGSUCC | cytosol | - | argG | -
R210 | ARGSUCC => FUM + ARG | cytosol | - | argH | -
R143 | ARG => CITR + NH3 | cytosol | - | arcA | -
R146 | ORN => CO2 + PTRSC | cytosol | - | Rv2531c | -
R147 | PTRSC + SAM => SPRMD + 5MTA | cytosol | - | speE | -
R332 | PI + 5MTA => MTR1P + AD | cytosol | - | Rv0535 | -
R202 | NADH + NADPH + 2 P5C <=> NAD + NADP + 2 PRO | cytosol | - | proC | -
R138 | FAD + PRO => FADH2 + P5C | cytosol | - | Rv1188 | -
R884 | PRO => H | cytosol | - | - | - Closed in the default model.
R208 | 2 ATP + CO2 + GLN => 2 ADP + PI + GLU + CAP | cytosol | - | carA and carB | -
R288 | CAP + ASP => PI + CAASP | cytosol | - | pyrB | -
R289 | CAASP <=> DOROA | cytosol | - | pyrC | -
R290 | O2 + DOROA => H2O2 + OROA | cytosol | - | pyrD | -
R226 | ATP + ASP + GLN => PPi + AMP + GLU + ASN | cytosol | - | asnB | -
R177 | ASN => NH3 + ASP | cytosol | - | ansA | -
R176 | ASP => CO2 + bALA | cytosol | - | panD | -
R227 | ATP + ASP => ADP + ASP4P | cytosol | - | ask | -
R228 | NADPH + ASP4P => PI + NADP + ASPSA | cytosol | - | asd | -
R229 | NADPH + ASPSA => NADP + HSER | cytosol | - | thrA | -
R230 | ATP + HSER => ADP + PHSER | cytosol | - | thrB | -
R231 | PHSER => PI + THR | cytosol | - | thrC | -
R178 | NAD + THR => NADH + 2A3KB | cytosol | - | mscR | -
R179 | 2A3KB => CO2 + AMINOACETONE | cytosol | - | - | -
R180 | NADH + AMINOACETONE => NAD + 1_AMINO_PROPAN_2_OL | cytosol | - | - | -
R215 | THR => NH3 + OBUT | cytosol | - | ilvA | -
R892 | THR => H | cytosol | - | - | - Closed in the default model.
R363 | O2 + ASP => H2O2 + ISUCC | cytosol | - | nadB | -
R295 | ATP + UTP + GLN => ADP + PI + GLU + CTP | cytosol | - | pyrG | -
R306 | ATP + CDP <=> ADP + CTP | cytosol | - | ndkA | -
RNA | 1.98 ATP + 1.13 GTP + 0.641 UTP + 0.708 CTP => 1.25 ADP + 1.25 PI + 3.21 PPi + RNA | cytosol | - | - | -
R403 | GLN + CHOR => GLU + ADCHOR | cytosol | - | trpG | -
R404 | ADCHOR => PYR + PABA | cytosol | - | Rv0812 | -
R405 | AHHMD + PABA => PPi + DHPT | cytosol | - | folP1 or folP2 | -
R406 | AHHMP + PABA => DHPT | cytosol | - | folP1 or folP2 | -
R899 | PEP => F6P + PYR | cytosol | - | - | - Closed in the default model.
R900 | PEP => F1P + PYR | cytosol | - | - | - Closed in the default model.
R8 | F1P => DHAP + T3 | cytosol | - | fba | -
R5 | T3 + NAD => DGLYCERATE + NADH | cytosol | - | aldC or Rv0458 | -
R6 | ATP + DGLYCERATE => ADP + 3PG | cytosol | - | Rv2205c | -
R247 | NAD + 3PG => NADH + PHP | cytosol | - | serA1 | -
R901 | PEP => MAN6P + PYR | cytosol | - | - | - Closed in the default model.
R902 | PEP => TRE6P + PYR | cytosol | - | - | - Closed in the default model.
R31 | TRE6P => PI + TRE | cytosol | - | otsB2 | -
R102 | ICIT => SUCC + GLX | cytosol | - | icl1 | -
R282 | CHOR <=> PHEN | cytosol | - | Rv1885c or Rv0948c | -
R283 | PHEN => CO2 + PHPYR | cytosol | - | pheA | -
R285 | NAD + PHEN => NADH + CO2 + 4HPP | cytosol | - | tyrA | -
R412 | CHOR <=> ICHOR | cytosol | - | entC or mbtI | -
R485 | ICHOR => PYR + SAL | cytosol | - | - | -
R650 | CHOR => PYR + HBA | cytosol | - | Rv2949c | -
R13 | MAN1P + GTP => GDPMAN + PI | cytosol | - | manB | -
R15 | GDPMAN => GDPDHDOMAN | cytosol | - | gca or gmdA | -
R16 | GDPDHDOMAN => GDPDHDOGAL | cytosol | - | epiA | -
R17 | GDPDHDOGAL + NADPH => GDPFUC + NADP | cytosol | - | epiA | -
R79 | ATP + PROPANOATE => ADP + PROPIONYLP | cytosol | - | ackA | -
R81 | ATP + COA + PROPANOATE => PPi + AMP + PROPIONYLCOA | cytosol | - | - | -
R128 | 4 H + ADP + PI <=> ATP | cytosol | - | atpA and atpB and atpC and atpD and atpE and atpF and atpG and atpH | -
R129 | ATP => ADP + PI | cytosol | - | mgtC | -
R130 | PPi => 2 PI | cytosol | - | ppa | -
R131 | PPi => H + 2 PI | cytosol | - | ppa | -
R134 | 2 H2O2 => O2 | cytosol | - | katG | -
R148 | Urea => CO2 + NH3 | cytosol | - | - | -
R260 | SAH => HCYS + ADN | cytosol | - | sahH | -
R294 | ATP + UDP <=> ADP + UTP | cytosol | - | ndkA | -
R19 | GAL1P + UTP => PPi + UDPGAL | cytosol | - | Rv0619 or galT | -
R20 | UDPG <=> UDPGAL | cytosol | - | galE1 or galE2 or galE3 | -
R711 | UDPGAL => UDPGALF | cytosol | - | glf | -
R21 | UTP + G1P => PPi + UDPG | cytosol | - | galU | -
R27 | UDPG + G6P => UDP + TRE6P | cytosol | - | otsA | -
R296 | ATP + UTP + NH3 => ADP + PI + CTP | cytosol | - | pyrG | -
R307 | ATP + CMP <=> ADP + CDP | cytosol | - | cmk | -
R323 | ATP => PPi + cAMP | cytosol | - | cya or Rv1264 or Rv1647 or Rv2212 or Rv0386 or Rv1318c or Rv1319c or Rv1320c or Rv3645 or lipJ | -
R325 | cAMP => AMP | cytosol | - | Rv0805 | -
R324 | GTP => PPi + cGMP | cytosol | - | Rv2435c | -
R326 | cGMP => GMP | cytosol | - | Rv0805 | -
R341 | R1P + GN <=> PI + GSN | cytosol | - | deoD | -
R347 | ATP + GTP => AMP + ppGpp | cytosol | - | relA | -
R348 | ppGpp => GDP + PPi | cytosol | - | relA | -
R351 | ATP + AMP <=> 2 ADP | cytosol | - | adk | -
R358 | ATP + GDP <=> ADP + GTP | cytosol | - | ndkA | -
R366 | H2O + NAM <=> NH3 + NAC | cytosol | - | pncA | -
R371 | R1P + NAC => PI + NACD | cytosol | - | deoD | -
R373 | ATP + NACD => ADP + NACN | cytosol | - | pknG | -
R372 | R1P + NAM => PI + NAMD | cytosol | - | deoD | -
R374 | ATP + NAMD => ADP + NAMN | cytosol | - | - | -
R375 | ATP + NAMN => NAD + PPi | cytosol | - | nadD | -
R376 | NAD + NADPH <=> NADH + NADP | cytosol | - | pntAa and pntB and pntAb | -
R377 | ATP + NAD => ADP + NADP | cytosol | - | ppnK | -
R378 | NADP => NAD + PI | cytosol | - | - | -
R379 | NAD + NADPH => NADH + NADP | cytosol | - | sthA or lpdA | -
R380 | NAD => AMP + NAMN | cytosol | - | nudC | -
R381 | GTP => PPi + FOR + D6RP5P | cytosol | - | ribA2 or ribA1 | -
R382 | D6RP5P => NH3 + A6RP5P | cytosol | - | ribD or ribG | -
R383 | NADPH + A6RP5P => NADP + A6RP5P2 | cytosol | - | ribD or ribG | -
R384 | A6RP5P2 => PI + A6RP | cytosol | - | - | -
R398 | COA => ACP | cytosol | - | acpS or pptT | -
R399 | GTP => FOR + AHTD | cytosol | - | folE | -
R400 | AHTD => 3 PI + DHP | cytosol | - | phoP and phoR | -
R401 | DHP => GLAL + AHHMP | cytosol | - | folB | -
R402 | ATP + AHHMP => AMP + AHHMD | cytosol | - | folK | -
R104 | NAD + GLAL => NADH + GLYCOLATE | cytosol | - | - | -
R105 | GLYCOLATE + O2 => GLX + H2O2 | cytosol | - | Rv1257c | -
R425 | CO2 => HCO3 | cytosol | - | canB or canA | -
R461 | GTP => PPi + PRECURSOR[Z] | cytosol | - | moaA1 and moeB2 and moaC1 | -
R486 | 2 COA => MBT_HOLO | cytosol | - | acpS | -
R537 | ATP + COA + Hexanoate => PPi + AMP + HEXANOYL_COA | cytosol | - | fadD34 or fadD10 or fadD7 or fadD5 or fadD4 or fadD2 or Rv0275c or fadD30 or fadD8 or Rv0852 or fadD14 or fadD21 or fadD36 or fadD6 or mbtM or fadD12 or fadD25 or fadD24 or fadD1 or fadD31 or fadD15 or fadD35 or fadD9 or fadD26 or fadD28 or fadD22 or fadD29 or fadD13 or fadD17 or fadD18 or fadD19 or fadD3 or fadD32 or fadD23 | -
R538 | ATP + COA + DECANOATE => PPi + AMP + DECANOYL_COA | cytosol | - | fadD34 or fadD10 or fadD7 or fadD5 or fadD4 or fadD2 or Rv0275c or fadD30 or fadD8 or Rv0852 or fadD14 or fadD21 or fadD36 or fadD6 or mbtM or fadD12 or fadD25 or fadD24 or fadD1 or fadD31 or fadD15 or fadD35 or fadD9 or fadD26 or fadD28 or fadD22 or fadD29 or fadD13 or fadD17 or fadD18 or fadD19 or fadD3 or fadD32 or fadD23 | -
R539 | ATP + COA + DODECANOATE => PPi + AMP + DODECANOYL_COA | cytosol | - | fadD34 or fadD10 or fadD7 or fadD5 or fadD4 or fadD2 or Rv0275c or fadD30 or fadD8 or Rv0852 or fadD14 or fadD21 or fadD36 or fadD6 or mbtM or fadD12 or fadD25 or fadD24 or fadD1 or fadD31 or fadD15 or fadD35 or fadD9 or fadD26 or fadD28 or fadD22 or fadD29 or fadD13 or fadD17 or fadD18 or fadD19 or fadD3 or fadD32 or fadD23 | -
R540 | ATP + COA + TETRADECANOATE => PPi + AMP + TETRADECANOYL_COA | cytosol | - | fadD34 or fadD10 or fadD7 or fadD5 or fadD4 or fadD2 or Rv0275c or fadD30 or fadD8 or Rv0852 or fadD14 or fadD21 or fadD36 or fadD6 or mbtM or fadD12 or fadD25 or fadD24 or fadD1 or fadD31 or fadD15 or fadD35 or fadD9 or fadD26 or fadD28 or fadD22 or fadD29 or fadD13 or fadD17 or fadD18 or fadD19 or fadD3 or fadD32 or fadD23 | -
R542 | ATP + COA + 9_HEXADECENOATE => PPi + AMP + 9_HEXADECENOYL_COA | cytosol | - | fadD34 or fadD10 or fadD7 or fadD5 or fadD4 or fadD2 or Rv0275c or fadD30 or fadD8 or Rv0852 or fadD14 or fadD21 or fadD36 or fadD6 or mbtM or fadD12 or fadD25 or fadD24 or fadD1 or fadD31 or fadD15 or fadD35 or fadD9 or fadD26 or fadD28 or fadD22 or fadD29 or fadD13 or fadD17 or fadD18 or fadD19 or fadD3 or fadD32 or fadD23 | -
R546 | ATP + COA + Docosanoate => PPi + AMP + DOCOSANOYL_COA | cytosol | - | fadD34 or fadD10 or fadD7 or fadD5 or fadD4 or fadD2 or Rv0275c or fadD30 or fadD8 or Rv0852 or fadD14 or fadD21 or fadD36 or fadD6 or mbtM or fadD12 or fadD25 or fadD24 or fadD1 or fadD31 or fadD15 or fadD35 or fadD9 or fadD26 or fadD28 or fadD22 or fadD29 or fadD13 or fadD17 or fadD18 or fadD19 or fadD3 or fadD32 or fadD23 | -
R550 | ATP + COA + HEPTADECANOATE => PPi + AMP + HEPTADECANOYL_COA | cytosol | - | fadD34 or fadD10 or fadD7 or fadD5 or fadD4 or fadD2 or Rv0275c or fadD30 or fadD8 or Rv0852 or fadD14 or fadD21 or fadD36 or fadD6 or mbtM or fadD12 or fadD25 or fadD24 or fadD1 or fadD31 or fadD15 or fadD35 or fadD9 or fadD26 or fadD28 or fadD22 or fadD29 or fadD13 or fadD17 or fadD18 or fadD19 or fadD3 or fadD32 or fadD23 | -
R571b | 1.16 TAGcat <=> TAGbio | cytosol | - | - | -
R572 | TAGcat => 0.2 HEXADECANOATE + 0.1 OCTADECANOATE + 0.1 9_OCTADECENOATE + 0.1 EICOSANOATE + 0.1 tetracosanoate + 0.1 HEXACOSANOATE + 0.1 PENTADECANOATE + 0.1 NONADECANOATE + DAG | cytosol | - | lipY | -
R590 | PHOSPHATIDYLCHOLINE => DAG | cytosol | - | lipW or lipC or lipG or lipU or Rv1104 or Rv1105 or nlhH or lipI or lipO or lipL or Rv1755c or lipJ or lipD or lipT or lipM or plcC or plcB or plcA or mbtJ or lipP or lipQ or lipN or lipR or mesT or lipV or lipF or lipE | -
R643 | COA => MAS | cytosol | - | - | -
R801 | NO3 => H | cytosol | - | narK2 | -
R820 | ATP => ADP + ALA | cytosol | - | - | - Closed in the default model.
R821 | ATP => ADP + PI + ARG | cytosol | - | - | - Closed in the default model.
R822 | ATP => ADP + PI + ASN | cytosol | - | - | - Closed in the default model.
R823 | ATP => ADP + PI + ASP | cytosol | - | ansP1 | - Closed in the default model.
R824 | ATP => ADP + PI + SUC | cytosol | - | - | - Closed in the default model.
R25 | SUC => GLC + FRU | cytosol | - | aglA | -
R9 | FRU <=> GLC | cytosol | - | - | -
R33 | ATP + GLC => ADP + G6P | cytosol | - | Rv0650 | -
R37 | G6P <=> bDG6P | cytosol | - | pgi | -
R22 | bDG6P <=> IP | cytosol | - | ino1 or pgsA1 and pgsA2 | -
R23 | IP => PI + MI | cytosol | - | suhB | -
R29 | bDG1P <=> bDG6P | cytosol | - | Rv3400 | -
R38 | G6P <=> G1P | cytosol | - | pgmA | -
R35 | GLC + 40_n_41_POLYP => G6P + 40_n_1_41_POLYP | cytosol | - | ppgK | -
R132 | ATP + 40_n_1_41_POLYP <=> ADP + 40_n_41_POLYP | cytosol | - | ppk1 | -
R36 | bDGLC + 40_n_41_POLYP => bDG6P + 40_n_1_41_POLYP | cytosol | - | ppgK | -
GLUCAN | 5.5 GLC => GLUCAN | cytosol | - | - | -
R10 | FRU <=> MAN | cytosol | - | - | -
R825 | ATP => ADP + PI + CELB | cytosol | - | - | - Closed in the default model.
R26 | H2O + CELB => 2 bDGLC | cytosol | - | bglS | -
R34 | ATP + bDGLC => ADP + bDG6P | cytosol | - | Rv0650 | -
R826 | ATP => ADP + PI + CYS | cytosol | - | ugpE | - Closed in the default model.
R827 | ATP => ADP + PI + DAPIM | cytosol | - | - | - Closed in the default model.
R828 | ATP => ADP + PI + DGLU | cytosol | - | - | - Closed in the default model.
R829 | ATP => ADP + PI + GLN | cytosol | - | glnH and Rv2565 | - Closed in the default model.
R830 | ATP => ADP + PI + GLU | cytosol | - | - | - Closed in the default model.
R831 | ATP => ADP + PI + HIS | cytosol | - | glnH | - Closed in the default model.
R832 | ATP => ADP + PI + ILE | cytosol | - | - | - Closed in the default model.
R833 | ATP => ADP + PI + LEU | cytosol | - | - | - Closed in the default model.
R834 | ATP => ADP + PI + LYS | cytosol | - | - | - Closed in the default model.
R835 | ATP => ADP + PI + MET | cytosol | - | - | - Closed in the default model.
R836 | ATP => ADP + PI + MLT | cytosol | - | - | - Closed in the default model.
R24 | MLT => 2 GLC | cytosol | - | aglA | -
R28 | PI + MLT => bDGLC + bDG1P | cytosol | - | Rv3401 | -
R838 | ATP => ADP + 2 PI | cytosol | - | pstS1 and pstA2 and pstC1 and pstB or pstS2 and pstA1 and pstC2 and pstB or pstS3 and pstA1 and pstS3 and pstB | - Closed in the default model.
R839 | ATP => ADP + PI + PRO | cytosol | - | - | - Closed in the default model.
R840 | ATP => ADP + RIB + PI | cytosol | - | - | - Closed in the default model.
R7 | ATP + RIB => ADP + R5P | cytosol | - | rbsK | -
R98 | ATP + RIB => ADP + DR5P | cytosol | - | rbsK | -
R99 | DR5P => G3P + ACAL | cytosol | - | deoC | -
R68 | NAD + ACAL => NADH + AC | cytosol | - | Rv0458 | -
R73 | NADH + ACAL <=> NAD + ETH | cytosol | - | adhA or adh or adhE1 or adhB | -
R74 | NADPH + ACAL <=> NADP + ETH | cytosol | - | adhC | -
R841 | ATP => ADP + PI + SLF | cytosol | - | cysA1 and cysW and cysT and subI | - Closed in the default model.
R109 | ATP + SLF => PPi + APS | cytosol | - | cysD | -
R110 | ATP + APS => ADP + PAPS | cytosol | - | Rv1286 | -
R842 | ATP => ADP + PI + THR | cytosol | - | - | - Closed in the default model.
R843 | ATP => ADP + PI + VAL | cytosol | - | - | - Closed in the default model.
R844 | H => AC | cytosol | - | - | - Closed in the default model.
R845 | H => AD | cytosol | - | - | - Closed in the default model.
R846 | H => ADN | cytosol | - | - | - Closed in the default model.
R847 | H => AKG | cytosol | - | - | - Closed in the default model.
R848 | H => ASP | cytosol | - | - | - Closed in the default model.
R849 | 2 H => ASP | cytosol | - | - | - Closed in the default model.
R850 | 3 H => ASP | cytosol | - | - | - Closed in the default model.
R851 | 3 H => CIT | cytosol | - | - | - Closed in the default model.
R852 | H => DA | cytosol | - | - | - Closed in the default model.
R853 | H => DALA | cytosol | - | - | - Closed in the default model.
R854 | H => DC | cytosol | - | - | - Closed in the default model.
R855 | H => DIN | cytosol | - | - | - Closed in the default model.
R856 | H => DT | cytosol | - | - | - Closed in the default model.
R857 | H => DU | cytosol | - | - | - Closed in the default model.
R858 | H => ETH | cytosol | - | - | - Closed in the default model.
R859 | 2 H => FUM | cytosol | - | - | - Closed in the default model.
R860 | 3 H => FUM | cytosol | - | - | - Closed in the default model.
R861 | H => GABA | cytosol | - | - | - Closed in the default model.
R862 | H => GLAC | cytosol | - | - | - Closed in the default model.
R18 | ATP + GLAC => ADP + GAL1P | cytosol | - | galK | -
R863 | H => GLC | cytosol | - | - | - Closed in the default model.
R864 | H => GLU | cytosol | - | - | - Closed in the default model.
R865 | H => GLUC | cytosol | - | - | - Closed in the default model.
R866 | H => GLY | cytosol | - | - | - Closed in the default model.
R867 | H => GSN | cytosol | - | - | - Closed in the default model.
R868 | H => HIS | cytosol | - | - | - Closed in the default model.
R870 | H => ILE | cytosol | - | - | - Closed in the default model.
R872 | H => INS | cytosol | - | - | - Closed in the default model.
R873 | H => LAC | cytosol | - | - | - Closed in the default model.
R874 | H => LEU | cytosol | - | - | - Closed in the default model.
R876 | H => LLAC | cytosol | - | - | - Closed in the default model.
R475 | GTP + LLAC => GDP + 2_PHOSPHO_L_LACTATE | cytosol | - | - | -
R476 | GTP + 2_PHOSPHO_L_LACTATE => PPi + LPPG | cytosol | - | - | -
R877 | H => LYS | cytosol | - | - | - Closed in the default model.
R879 | 2 H => MAL | cytosol | - | - | - Closed in the default model.
R880 | 3 H => MAL | cytosol | - | - | - Closed in the default model.
R881 | H => PHE | cytosol | - | - | - Closed in the default model.
R882 | H => PI | cytosol | - | pitB | - Closed in the default model.
R883 | H => PRO | cytosol | - | - | - Closed in the default model.
R885 | H => PYR | cytosol | - | - | - Closed in the default model.
R886 | H => SER | cytosol | - | - | - Closed in the default model.
R888 | 2 H => SUCC | cytosol | - | - | - Closed in the default model.
R889 | 3 H => SUCC | cytosol | - | - | - Closed in the default model.
R891 | H => THR | cytosol | - | - | - Closed in the default model.
R893 | H => TRP | cytosol | - | - | - Closed in the default model.
R894 | H => TYR | cytosol | - | - | - Closed in the default model.
R895 | H => URA | cytosol | - | - | - Closed in the default model.
R896 | H => URI | cytosol | - | - | - Closed in the default model.
R897 | H => VAL | cytosol | - | - | - Closed in the default model.
R906 | PI => GL3P | cytosol | - | ugpC and ugpB and ugpE and ugpA | - Closed in the default model.
R924 | => CIT + FE3 | cytosol | - | - | - Closed in the default model.
R934 | 4ADSD => ADD | cytosol | - | kstD | -
R935 | ADD => 9OHADD | cytosol | - | kshA and kshB and Rv3572 | -
R936 | 9OHADD => 3HSA | cytosol | - | - | -
R937 | 3HSA => 34DHSA | cytosol | - | hsaA and hsaB | -
R938 | 34DHSA => 49DSHA | cytosol | - | hsaC | -
R940 | 3 COA + DOHNAA => ACCOA + 2 PROPIONYLCOA + 4ANDROSTENEDIONE | cytosol | - | Rv3502c and Rv3538 and fadE26 and fadE27 and fadD17 and fadD19 and echA19 and ltp4 and ltp3 | -
R941 | 3 COA + 4ANDROSTENEDIONE => PYR + 3 PROPIONYLCOA | cytosol | - | hsaD and hsaF and hsaG and hsaE | -
DOHNAA_hydroxy2 | (2E)-3-[(3aS,4S,5R,7aS)-5-hydroxy-7a-methyl-1-oxo-octahydro-1H-iden-4-yl]prop-2-enoyl_COA => 3-[(3aS,4S,5R,7aS)-5-hydroxy-7a-methyl-1-oxo-octahydro-1H-iden-4-yl]-3-hydroxypropanoyl_COA | cytosol | - | - | -
DOHNAA_oxo | NAD + 3-[(3aS,4S,5R,7aS)-5-hydroxy-7a-methyl-1-oxo-octahydro-1H-iden-4-yl]-3-hydroxypropanoyl_COA => H + NADH + 3-[(3aS,4S,5R,7aS)-5-hydroxy-7a-methyl-1-oxo-octahydro-1H-iden-4-yl]-3-oxopropanoyl_COA | cytosol | - | - | -
DOHNAA_carboxylate | 3-[(3aS,4S,5R,7aS)-5-hydroxy-7a-methyl-1-oxo-octahydro-1H-iden-4-yl]-3-oxopropanoyl_COA => ACCOA + 3-(3aS,4S,5R,7aS)-5-hydroxy-7a-methyl-1-oxo-octahydro-1H-indene-4-carboxylate | cytosol | - | - | -
R342 | R1P + XAN <=> PI + XTSINE | cytosol | - | deoD | -
R343 | XTSINE => RIB + XAN | cytosol | - | - | -